A KEGG organism pathway
Organism: Pseudoalteromonas xiamenensis (Prokaryotes > Bacteria > other Gammaproteobacteria > Pseudoalteromonas) (part 5 of 7)
Derived from the reference map by orthology, which does not show that the pathway is active here.

Reaction sequence 70 (genes listed for only part of it)
Step 1: Triacylglycerol <=> 1,2-Diacyl-sn-glycerol. Triacylglycerol + H2O <=> 1,2-Diacyl-sn-glycerol + Fatty acid (R02250, EC 3.1.1.3). Catalysed by triacylglycerol lipase: J5O05_17715.
Step 2: 1,2-Diacyl-sn-glycerol <=> 1-Acylglycerol. 1,2-Diacyl-sn-glycerol + H2O <=> 1-Acylglycerol + Fatty acid (R02687, EC 3.1.1.3). Catalysed by triacylglycerol lipase: J5O05_17715.
Step 3: 1-Acylglycerol <=> Glycerol. Reaction R01351. No gene is listed for this step.

Reaction sequence 71 (genes listed for only part of it)
Step 1: Phosphatidate <=> CDP-diacylglycerol. CTP + Phosphatidate <=> Diphosphate + CDP-diacylglycerol (R01799, EC 2.7.7.41). Catalysed by phosphatidate cytidylyltransferase: J5O05_15465.
Step 2: CDP-diacylglycerol <=> Phosphatidylserine. Reaction R01800. No gene is listed for this step.
Step 3: Phosphatidylserine <=> Phosphatidylethanolamine. Phosphatidylserine <=> Phosphatidylethanolamine + CO2 (R02055, EC 4.1.1.65). Catalysed by phosphatidylserine decarboxylase: psd (J5O05_11455).

Reaction sequence 72
Step 1: Starch <=> D-Glucose 1-phosphate. Starch + Orthophosphate <=> Amylose + D-Glucose 1-phosphate (R02111, EC 2.4.1.1). Catalysed by glycogen phosphorylase: J5O05_20085; 4-alpha-glucanotransferase: malQ (J5O05_20070).
Step 2: D-Glucose 1-phosphate <=> D-Glucose 6-phosphate (R08639, EC 5.4.2.2). Catalysed by phosphoglucomutase: J5O05_00655.

Reaction sequence 73 (genes listed for only part of it)
Step 1: GMP <=> Guanosine. GMP + H2O <=> Guanosine + Orthophosphate (R01227, EC 3.1.3.5, 3.1.3.-). Catalysed by 5'/3'-nucleotidase: surE; 5'-nucleotidase / UDP-sugar diphosphatase: J5O05_19875; GMP/IMP 5'-nucleotidase: yrfG.
Step 2: Guanosine <=> Guanine. Guanosine + Orthophosphate <=> Guanine + alpha-D-Ribose 1-phosphate (R02147, EC 2.4.2.1). Catalysed by purine-nucleoside phosphorylase: deoD; purine-nucleoside/S-methyl-5'-thioadenosine phosphorylase / adenosine deaminase: pgeF.
Step 3: Guanine <=> Xanthine. Reaction R01676. No gene is listed for this step.
Step 4: Xanthine <=> Urate. Reaction R02103 or R02107. No gene is listed for this step.

Reaction sequence 74 (genes listed for only part of it)
Step 1: Sedoheptulose 7-phosphate <=> D-glycero-alpha-D-manno-Heptose 7-phosphate (R09769, EC 5.3.1.28). Catalysed by D-sedoheptulose 7-phosphate isomerase: J5O05_12875, J5O05_14480.
Step 2: D-glycero-alpha-D-manno-Heptose 7-phosphate <=> D-glycero-alpha-D-manno-Heptose 1,7-bisphosphate. Reaction R09770. No gene is listed for this step.
Step 3: D-glycero-alpha-D-manno-Heptose 1,7-bisphosphate <=> D-glycero-alpha-D-manno-Heptose 1-phosphate. D-glycero-alpha-D-manno-Heptose 1,7-bisphosphate + H2O <=> D-glycero-alpha-D-manno-Heptose 1-phosphate + Orthophosphate (R09771, EC 3.1.3.83). Catalysed by D-glycero-D-manno-heptose 1,7-bisphosphate phosphatase: gmhB.
Step 4: D-glycero-alpha-D-manno-Heptose 1-phosphate <=> GDP-D-glycero-alpha-D-manno-heptose. Reaction R09772. No gene is listed for this step.

Further reactions
- 3-Hydroxypropionyl-CoA <=> Propenoyl-CoA. 3-Hydroxypropionyl-CoA <=> Propenoyl-CoA + H2O (R03045, EC 4.2.1.17). Catalysed by 3-hydroxyacyl-CoA dehydrogenase / enoyl-CoA hydratase / 3-hydroxybutyryl-CoA epimerase: fadJ.
- 2-Hydroxymuconate <=> gamma-Oxalocrotonate (R03966, EC 5.3.2.6). Catalysed by 4-oxalocrotonate tautomerase: J5O05_01760, J5O05_08205.
- 2-Hydroxy-5-methyl-cis,cis-muconate <=> 2-Oxo-5-methyl-cis-muconate (R05389, EC 5.3.2.6). Catalysed by 4-oxalocrotonate tautomerase: J5O05_01760, J5O05_08205.
- 3-Oxo-OPC8-CoA <=> OPC6-CoA. OPC6-CoA + Acetyl-CoA <=> CoA + 3-Oxo-OPC8-CoA (R07891, EC 2.3.1.16). Catalysed by acetyl-CoA acyltransferase: fadI, fadA.
- 3-Oxo-OPC6-CoA <=> OPC4-CoA. OPC4-CoA + Acetyl-CoA <=> CoA + 3-Oxo-OPC6-CoA (R07895, EC 2.3.1.16). Catalysed by acetyl-CoA acyltransferase: fadI, fadA.
- 3-Oxo-OPC4-CoA <=> (+)-7-Isojasmonic acid CoA. (+)-7-Isojasmonic acid CoA + Acetyl-CoA <=> CoA + 3-Oxo-OPC4-CoA (R07899, EC 2.3.1.16). Catalysed by acetyl-CoA acyltransferase: fadI, fadA.
- Pyruvate <=> Phosphoenolpyruvate. ATP + Pyruvate + H2O <=> AMP + Phosphoenolpyruvate + Orthophosphate (R00199, EC 2.7.9.2). Catalysed by pyruvate, water dikinase: ppsA (J5O05_20570).
- Acetoacetyl-CoA <=> (R)-3-Hydroxybutanoyl-CoA. (R)-3-Hydroxybutanoyl-CoA + NADP+ <=> Acetoacetyl-CoA + NADPH + H+ (R01977, EC 1.1.1.36). Catalysed by acetoacetyl-CoA reductase: J5O05_13385.
- 2-Oxoglutarate <=> L-Glutamate. L-Glutamate + NADP+ + H2O <=> 2-Oxoglutarate + Ammonia + NADPH + H+ (R00248, EC 1.4.1.13). Catalysed by glutamate synthase (NADPH) large chain: gltB (J5O05_03035); glutamate synthase (NADPH) small chain: J5O05_03030.
- trans-Anhydromevalonate 5-phosphate <=> Isopentenyl phosphate. trans-Anhydromevalonate 5-phosphate <=> Isopentenyl phosphate + CO2 (R12895, EC 4.1.1.126). Catalysed by flavin prenyltransferase: J5O05_11975.
- 5-Oxopentanoate <=> Glutarate. 5-Oxopentanoate + NAD+ + H2O <=> Glutarate + NADH + H+ (R02401, EC 1.2.1.20). Catalysed by succinate-semialdehyde dehydrogenase / glutarate-semialdehyde dehydrogenase: J5O05_08360.
- Chorismate <=> Isochorismate (R01717, EC 5.4.4.2). Catalysed by isochorismate synthase: J5O05_07975.
- 1,4-Dihydroxy-2-naphthoyl-CoA <=> 1,4-Dihydroxy-2-naphthoate. 1,4-Dihydroxy-2-naphthoyl-CoA + H2O <=> 1,4-Dihydroxy-2-naphthoate + CoA (R07262, EC 3.1.2.28). Catalysed by 1,4-dihydroxy-2-naphthoyl-CoA hydrolase: J5O05_08895.
- (R)-2-Hydroxyglutarate <=> 2-Oxoglutarate (R13036, EC 1.1.-.-). Catalysed by (R)-2-hydroxyglutarate dehydrogenase: J5O05_20560.
- Hydroxypyruvate <=> D-Glycerate. D-Glycerate + NAD+ <=> Hydroxypyruvate + NADH + H+ (R01388, EC 1.1.1.29, 1.1.1.81). Catalysed by glycerate dehydrogenase: J5O05_13225; glyoxylate/hydroxypyruvate reductase: J5O05_15320.
- 2-Phosphoglycolate <=> Glycolate. 2-Phosphoglycolate + H2O <=> Glycolate + Orthophosphate (R01334, EC 3.1.3.18). Catalysed by phosphoglycolate phosphatase: J5O05_02295, J5O05_11350.
- Hydroxypyruvate <=> D-Glycerate. D-Glycerate + NADP+ <=> Hydroxypyruvate + NADPH + H+ (R01392, EC 1.1.1.79, 1.1.1.81). Catalysed by glyoxylate/hydroxypyruvate reductase: J5O05_15320.
- D-Glycerate <=> 3-Phospho-D-glycerate. ATP + D-Glycerate <=> ADP + 3-Phospho-D-glycerate (R01514, EC 2.7.1.31). Catalysed by D-glycerate 3-kinase: J5O05_04070.
- 4-Methoxy-2,2'-bipyrrole-5-carbaldehyde + 2-Undecylpyrrole <=> Undecylprodigiosin. 4-Methoxy-2,2'-bipyrrole-5-carbaldehyde + 2-Undecylpyrrole + ATP <=> Undecylprodigiosin + ADP + Orthophosphate (R11673). Catalysed by prodigiosin/undecylprodigiosin synthetase: J5O05_20770.
- Uridine <=> alpha-D-Ribose 1-phosphate. Uridine + Orthophosphate <=> Uracil + alpha-D-Ribose 1-phosphate (R01876, EC 2.4.2.3). Catalysed by uridine phosphorylase: udp (J5O05_19785).
- 1,4-Dihydroxy-2-naphthoate + all-trans-Polyprenyl diphosphate <=> Demethylmenaquinol. all-trans-Polyprenyl diphosphate + 1,4-Dihydroxy-2-naphthoate <=> Demethylmenaquinol + Diphosphate + CO2 (R10757, EC 2.5.1.74). Catalysed by 1,4-dihydroxy-2-naphthoate polyprenyltransferase: J5O05_16125.
- Demethylmenaquinol <=> Menaquinol. Demethylmenaquinol + S-Adenosyl-L-methionine <=> Menaquinol + S-Adenosyl-L-homocysteine (R09736, EC 2.1.1.163). Catalysed by demethylmenaquinone methyltransferase / 2-methoxy-6-polyprenyl-1,4-benzoquinol methylase: ubiE.
- trans-Cinnamate <=> cis-3-(3-Carboxyethenyl)-3,5-cyclohexadiene-1,2-diol. trans-Cinnamate + Oxygen + NADH + H+ <=> cis-3-(3-Carboxyethenyl)-3,5-cyclohexadiene-1,2-diol + NAD+ (R06783, EC 1.14.12.19). Catalysed by 3-phenylpropionate/trans-cinnamate dioxygenase ferredoxin reductase component: J5O05_08160.
- 5-Carboxy-2-pentenoyl-CoA <=> (3S)-3-Hydroxyadipyl-CoA. 5-Carboxy-2-pentenoyl-CoA + H2O <=> (3S)-3-Hydroxyadipyl-CoA (R06942, EC 4.2.1.17). Catalysed by 3-hydroxyacyl-CoA dehydrogenase / enoyl-CoA hydratase / 3-hydroxybutyryl-CoA epimerase: fadJ.
- (3S)-3-Hydroxyadipyl-CoA <=> 3-Oxoadipyl-CoA. (3S)-3-Hydroxyadipyl-CoA + NAD+ <=> 3-Oxoadipyl-CoA + NADH + H+ (R06941, EC 1.1.1.35). Catalysed by 3-hydroxyacyl-CoA dehydrogenase / enoyl-CoA hydratase / 3-hydroxybutyryl-CoA epimerase: fadJ.
- 3-Oxoadipyl-CoA <=> Succinyl-CoA. Succinyl-CoA + Acetyl-CoA <=> CoA + 3-Oxoadipyl-CoA (R00829, EC 2.3.1.16). Catalysed by acetyl-CoA acyltransferase: fadI, fadA.
- Coproporphyrin III <=> Fe-coproporphyrin III. Fe-coproporphyrin III + 2 H+ <=> Coproporphyrin III + Fe2+ (R11329, EC 4.99.1.9). Catalysed by protoporphyrin/coproporphyrin ferrochelatase: J5O05_18295.
- 3-Hydroxy-L-kynurenine <=> 3-Hydroxyanthranilate. 3-Hydroxy-L-kynurenine + H2O <=> 3-Hydroxyanthranilate + L-Alanine (R02668, EC 3.7.1.3). Catalysed by kynureninase: J5O05_09505.
- D-Mannose 1-phosphate <=> GDP-mannose. GTP + D-Mannose 1-phosphate <=> Diphosphate + GDP-mannose (R00885, EC 2.7.7.13). Catalysed by mannose-1-phosphate guanylyltransferase: J5O05_14385; mannose-1-phosphate guanylyltransferase: J5O05_06985.
- Oxaloacetate <=> L-Aspartate. L-Aspartate + 2-Oxoglutarate <=> Oxaloacetate + L-Glutamate (R00355, EC 2.6.1.1). Catalysed by aspartate aminotransferase: J5O05_03355.
- Pyruvate <=> L-Alanine. L-Alanine + 2-Oxoglutarate <=> Pyruvate + L-Glutamate (R00258, EC 2.6.1.2). Catalysed by alanine-synthesizing transaminase: J5O05_02090.
- Anthraniloyl-CoA <=> 2-Methylquinolin-4-ol. Anthraniloyl-CoA + 2 Malonyl-CoA <=> 2-Methylquinolin-4-ol + 3 CO2 + 3 CoA (R12049, EC 2.3.1.-). Catalysed by acyl carrier protein: acpP (J5O05_02260).
- Indoleglycerol phosphate <=> Indole. Indoleglycerol phosphate <=> Indole + D-Glyceraldehyde 3-phosphate (R02340, EC 4.2.1.20). Catalysed by tryptophan synthase alpha chain: trpA; tryptophan synthase beta chain: trpB.
- D-4'-Phosphopantothenate <=> (R)-4'-Phosphopantothenoyl-L-cysteine. CTP + D-4'-Phosphopantothenate + L-Cysteine <=> CMP + Diphosphate + (R)-4'-Phosphopantothenoyl-L-cysteine (R04231, EC 6.3.2.5). Catalysed by phosphopantothenoylcysteine decarboxylase / phosphopantothenate---cysteine ligase: coaBC (J5O05_08110).
- (R)-4'-Phosphopantothenoyl-L-cysteine <=> Pantetheine 4'-phosphate. (R)-4'-Phosphopantothenoyl-L-cysteine <=> Pantetheine 4'-phosphate + CO2 (R03269, EC 4.1.1.36). Catalysed by phosphopantothenoylcysteine decarboxylase / phosphopantothenate---cysteine ligase: coaBC.
- Pantetheine 4'-phosphate <=> Dephospho-CoA. ATP + Pantetheine 4'-phosphate <=> Diphosphate + Dephospho-CoA (R03035, EC 2.7.7.3). Catalysed by pantetheine-phosphate adenylyltransferase: coaD (J5O05_08645).
- Acetyl phosphate <=> Acetyl-CoA. Acetyl-CoA + Orthophosphate <=> CoA + Acetyl phosphate (R00230, EC 2.3.1.8). Catalysed by phosphate acetyltransferase: pta (J5O05_02055).
- Acetate <=> Acetyl-CoA. ATP + Acetate + CoA <=> AMP + Diphosphate + Acetyl-CoA (R00235, EC 6.2.1.1). Catalysed by acetyl-CoA synthetase: acs (J5O05_12650).
- Thiamin monophosphate <=> Thiamine. Thiamin monophosphate + H2O <=> Thiamine + Orthophosphate (R02135, EC 3.1.3.1, 3.1.3.100). Catalysed by alkaline phosphatase: J5O05_15780, J5O05_20330; ribosome biogenesis GTPase / thiamine phosphate phosphatase: rsgA (J5O05_11460).
- UDP-N-acetyl-alpha-D-glucosamine <=> UDP-2-acetamido-2,6-dideoxy-beta-L-arabino-hexos-4-ulose. UDP-N-acetyl-alpha-D-glucosamine <=> UDP-2-acetamido-2,6-dideoxy-beta-L-arabino-hexos-4-ulose + H2O (R09697, EC 4.2.1.115). Catalysed by UDP-N-acetylglucosamine 4,6-dehydratase: pseB (J5O05_14525).
- Isocitrate <=> Glyoxylate. Isocitrate <=> Succinate + Glyoxylate (R00479, EC 4.1.3.1). Catalysed by isocitrate/methylisocitrate lyase: J5O05_20750.
- L-Threonine <=> 2-Oxobutanoate. L-Threonine <=> 2-Oxobutanoate + Ammonia (R00996, EC 4.3.1.19). Catalysed by threonine dehydratase: ilvA (J5O05_12400).
- (Gal)1 (GlcNAc)2 (S)1 <=> (Gal)1 (GlcNAc)1 (S)1. G13074 + H2O <=> G01391 + N-Acetyl-D-glucosamine (R07809, EC 3.2.1.52). Catalysed by hexosaminidase: J5O05_07350.
- (Gal)1 (GlcNAc)2 (S)2 <=> (Gal)1 (GlcNAc)1 (S)1. G13073 + H2O <=> G01391 + N-Acetyl-D-glucosamine 6-sulfate (R07810, EC 3.2.1.52). Catalysed by hexosaminidase: J5O05_07350.
- S-Adenosyl-L-homocysteine <=> S-Ribosyl-L-homocysteine. S-Adenosyl-L-homocysteine + H2O <=> S-Ribosyl-L-homocysteine + Adenine (R00194, EC 3.2.2.9). Catalysed by adenosylhomocysteine nucleosidase: mtnN.
- L-Tryptophan <=> 7-Chloro-L-tryptophan. L-Tryptophan + FADH2 + Cl- + Oxygen + H+ <=> 7-Chloro-L-tryptophan + FAD + 2 H2O (R09570, EC 1.14.19.9). Catalysed by tryptophan 7-halogenase: J5O05_00970, J5O05_00985, J5O05_16795, J5O05_16865, J5O05_16875, J5O05_16880.
- Ammonia <=> L-Glutamine. ATP + L-Glutamate + Ammonia <=> ADP + Orthophosphate + L-Glutamine (R00253, EC 6.3.1.2). Catalysed by glutamine synthetase: glnA (J5O05_12275).
- (2R)-3-Sulfolactate <=> 3-Sulfopyruvate. (2R)-3-Sulfolactate + NAD+ <=> 3-Sulfopyruvate + NADH + H+ (R07136, EC 1.1.1.37). Catalysed by malate dehydrogenase: mdh.
- N-Acetylornithine <=> L-Ornithine. N-Acetylornithine + H2O <=> Acetate + L-Ornithine (R00669, EC 3.5.1.16). Catalysed by acetylornithine deacetylase: argE.
- 3-Oxopropanoate <=> Acetyl-CoA. 3-Oxopropanoate + CoA + NAD+ <=> Acetyl-CoA + CO2 + NADH + H+ (R00705, EC 1.2.1.18, 1.2.1.27). Catalysed by malonate-semialdehyde dehydrogenase (acetylating) / methylmalonate-semialdehyde dehydrogenase: J5O05_01795.
- 3-Oxopropanoate <=> Acetyl-CoA. 3-Oxopropanoate + CoA + NADP+ <=> Acetyl-CoA + CO2 + NADPH + H+ (R00706, EC 1.2.1.18). Catalysed by malonate-semialdehyde dehydrogenase (acetylating) / methylmalonate-semialdehyde dehydrogenase: J5O05_01795.
- O-Phospho-L-homoserine <=> L-Threonine. O-Phospho-L-homoserine + H2O <=> L-Threonine + Orthophosphate (R01466, EC 4.2.3.1). Catalysed by threonine synthase: thrC (J5O05_13565).
- Dephospho-CoA <=> CoA. ATP + Dephospho-CoA <=> ADP + CoA (R00130, EC 2.7.1.24). Catalysed by dephospho-CoA kinase: coaE (J5O05_06520).
- Reduced FMN <=> FMN. Reduced FMN + NAD+ <=> FMN + NADH + H+ (R05705, EC 1.5.1.41). Catalysed by NAD(P)H-flavin reductase: fre (J5O05_09265).
- 5-Carboxymethyl-2-hydroxymuconate <=> 5-Carboxy-2-oxohept-3-enedioate (R04379, EC 5.3.3.10). Catalysed by 5-carboxymethyl-2-hydroxymuconate isomerase: J5O05_06685.
- Acetoacetate <=> (R)-3-Hydroxybutanoate. (R)-3-Hydroxybutanoate + NAD+ <=> Acetoacetate + NADH + H+ (R01361, EC 1.1.1.30). Catalysed by 3-hydroxybutyrate dehydrogenase: J5O05_10760.
- 1-Dephospho-KDO2-lipid A <=> 1-PEtN-KDO2-lipid A. Phosphatidylethanolamine + 1-Dephospho-KDO2-lipid A <=> Diacylglycerol + 1-PEtN-KDO2-lipid A (R12202, EC 2.7.8.43). Catalysed by lipid A ethanolaminephosphotransferase: J5O05_19385.
- L-Serine <=> Pyruvate. L-Serine <=> Pyruvate + Ammonia (R00220, EC 4.3.1.17, 4.3.1.19). Catalysed by L-serine dehydratase: J5O05_03200; threonine dehydratase: ilvA.
- 8-Amino-7-(carboxyamino)nonanoate <=> Dethiobiotin. 8-Amino-7-(carboxyamino)nonanoate + ATP <=> Dethiobiotin + ADP + Orthophosphate (R12934, EC 6.3.3.3). Catalysed by dethiobiotin synthetase: bioD.
- UDP-N-acetyl-2-amino-2-deoxy-D-glucuronate <=> UDP-2-acetamido-2-deoxy-alpha-D-ribo-hex-3-uluronate. UDP-N-acetyl-2-amino-2-deoxy-D-glucuronate + NAD+ <=> UDP-2-acetamido-2-deoxy-alpha-D-ribo-hex-3-uluronate + NADH + H+ (R10140, EC 1.1.1.335). Catalysed by UDP-N-acetyl-2-amino-2-deoxyglucuronate dehydrogenase: J5O05_07160.
- UDP-2-acetamido-3-amino-2,3-dideoxy-alpha-D-glucuronate <=> UDP-2,3-diacetamido-2,3-dideoxy-alpha-D-glucuronate. Acetyl-CoA + UDP-2-acetamido-3-amino-2,3-dideoxy-alpha-D-glucuronate <=> CoA + UDP-2,3-diacetamido-2,3-dideoxy-alpha-D-glucuronate (R10100, EC 2.3.1.201). Catalysed by UDP-2-acetamido-3-amino-2,3-dideoxy-glucuronate N-acetyltransferase: J5O05_07155.
- Decaprenol phosphate + UDP-N-acetyl-D-glucosamine <=> GlcNAc-pyrophosphoryldecaprenol. UDP-N-acetyl-D-glucosamine + Decaprenol phosphate <=> UMP + GlcNAc-pyrophosphoryldecaprenol (R12075, EC 2.7.8.35). Catalysed by UDP-GlcNAc:undecaprenyl-phosphate/decaprenyl-phosphate GlcNAc-1-phosphate transferase: wecA (J5O05_07310).
- S-Adenosyl-L-methionine <=> S-Adenosyl-L-homocysteine. S-Adenosyl-L-methionine + DNA cytosine <=> S-Adenosyl-L-homocysteine + 5-Methylcytosine in DNA (R04858, EC 2.1.1.37). Catalysed by DNA (cytosine-5)-methyltransferase 1: J5O05_09790, dcm (J5O05_11605).
- 1D-myo-Inositol 3-phosphate <=> myo-Inositol. 1D-myo-Inositol 3-phosphate + H2O <=> myo-Inositol + Orthophosphate (R01187, EC 3.1.3.25). Catalysed by myo-inositol-1(or 4)-monophosphatase: suhB (J5O05_08405).
- UDP-alpha-D-galactose <=> UDP-glucose. UDP-glucose <=> UDP-alpha-D-galactose (R00291, EC 5.1.3.2). Catalysed by UDP-glucose 4-epimerase: galE (J5O05_08715).
- 1-Acyl-sn-glycerol 3-phosphate <=> Phosphatidate. Phosphatidate + CoA <=> 1-Acyl-sn-glycerol 3-phosphate + Acyl-CoA (R02241, EC 2.3.1.51). Catalysed by 1-acyl-sn-glycerol-3-phosphate acyltransferase: J5O05_06590.
- (S)-1-Pyrroline-5-carboxylate <=> L-Proline. L-Proline + NAD+ <=> (S)-1-Pyrroline-5-carboxylate + NADH + H+ (R01248, EC 1.5.1.2). Catalysed by pyrroline-5-carboxylate reductase: J5O05_06300.
- Prephenate <=> 3-(4-Hydroxyphenyl)pyruvate. Prephenate + NAD+ <=> 3-(4-Hydroxyphenyl)pyruvate + CO2 + NADH + H+ (R01728, EC 1.3.1.12). Catalysed by chorismate mutase / prephenate dehydrogenase: tyrA.
- Succinate semialdehyde <=> Succinate. Succinate semialdehyde + NAD+ + H2O <=> Succinate + NADH + H+ (R00713, EC 1.2.1.16). Catalysed by succinate-semialdehyde dehydrogenase / glutarate-semialdehyde dehydrogenase: J5O05_08360.
- Succinate semialdehyde <=> Succinate. Succinate semialdehyde + NADP+ + H2O <=> Succinate + NADPH + H+ (R00714, EC 1.2.1.16, 1.2.1.79). Catalysed by succinate-semialdehyde dehydrogenase / glutarate-semialdehyde dehydrogenase: J5O05_08360.
- L-Arogenate <=> L-Phenylalanine. L-Arogenate <=> L-Phenylalanine + H2O + CO2 (R00691, EC 4.2.1.51). Catalysed by chorismate mutase / prephenate dehydratase: J5O05_03385.
- L-Ornithine <=> Putrescine. L-Ornithine <=> Putrescine + CO2 (R00670, EC 4.1.1.17). Catalysed by ornithine decarboxylase: J5O05_18070.
- Hexadecanoic acid <=> Palmitoyl-CoA. ATP + Hexadecanoic acid + CoA <=> AMP + Palmitoyl-CoA + Diphosphate (R01280, EC 6.2.1.3). Catalysed by long-chain-fatty-acid---CoA ligase: fadD (J5O05_20340).
- 2-Oxoadipate <=> Glutaryl-CoA. 2-Oxoadipate + CoA + NAD+ <=> Glutaryl-CoA + CO2 + NADH + H+ (R01933, EC 1.2.1.-). Catalysed by dihydrolipoyl dehydrogenase: lpdA; 2-oxoglutarate dehydrogenase E2 component (dihydrolipoamide succinyltransferase): odhB.
- Malonyl-[acyl-carrier protein] + Hexadecanoyl-[acp] <=> 3-Oxostearoyl-[acp]. Hexadecanoyl-[acp] + Malonyl-[acyl-carrier protein] <=> 3-Oxostearoyl-[acp] + Acyl-carrier protein + CO2 (R07762, EC 2.3.1.179, 2.3.1.41). Catalysed by 3-oxoacyl-[acyl-carrier-protein] synthase I: fabB; 3-oxoacyl-[acyl-carrier-protein] synthase II: fabF.
- 3-Oxostearoyl-[acp] <=> (3R)-3-Hydroxyoctadecanoyl-[acyl-carrier protein]. 3-Oxostearoyl-[acp] + NADPH + H+ <=> (3R)-3-Hydroxyoctadecanoyl-[acyl-carrier protein] + NADP+ (R07763, EC 1.1.1.100). Catalysed by 3-oxoacyl-[acyl-carrier protein] reductase: J5O05_01770.
- (3R)-3-Hydroxyoctadecanoyl-[acyl-carrier protein] <=> (2E)-Octadecenoyl-[acp]. (3R)-3-Hydroxyoctadecanoyl-[acyl-carrier protein] <=> (2E)-Octadecenoyl-[acp] + H2O (R07764, EC 2.3.1.-, 4.2.1.-). Catalysed by 3-hydroxyacyl-[acyl-carrier-protein] dehydratase: fabZ.
- Octanoic acid <=> [Lipoyl-carrier protein E2]-N6-octanoyl-L-lysine. ATP + Octanoic acid + Lipoyl-carrier protein E2 <=> [Lipoyl-carrier protein E2]-N6-octanoyl-L-lysine + AMP + Diphosphate (R12429, EC 6.3.1.20). Catalysed by lipoate---protein ligase: J5O05_17620.
- Retinol <=> Retinal. Retinol + NAD+ <=> Retinal + NADH + H+ (R02124, EC 1.1.1.1). Catalysed by S-(hydroxymethyl)glutathione dehydrogenase / alcohol dehydrogenase: J5O05_21245.
- CoA <=> Acyl-carrier protein. CoA + Apo-[acyl-carrier protein] <=> Adenosine 3',5'-bisphosphate + Acyl-carrier protein (R01625, EC 2.7.8.7). Catalysed by enterobactin synthetase component D / holo-[acyl-carrier protein] synthase: J5O05_08970, J5O05_08975.
- Pantetheine 4'-phosphate <=> Dephospho-CoA. Dephospho-CoA + H2O <=> Pantetheine 4'-phosphate + AMP (R03036, EC 3.6.1.9). Catalysed by nucleoside triphosphate diphosphatase: mazG (J5O05_14165).
- Acetoacetyl-CoA <=> Acetoacetate. Succinyl-CoA + Acetoacetate <=> Succinate + Acetoacetyl-CoA (R00410, EC 2.8.3.5). Catalysed by 3-oxoacid CoA-transferase subunit A: J5O05_01835; 3-oxoacid CoA-transferase subunit B: J5O05_01840, J5O05_10770.
- (S)-3-Hydroxybutanoyl-CoA <=> (R)-3-Hydroxybutanoyl-CoA (R03276, EC 5.1.2.3). Catalysed by 3-hydroxyacyl-CoA dehydrogenase / enoyl-CoA hydratase / 3-hydroxybutyryl-CoA epimerase: fadJ.
- (R)-3-Hydroxybutanoyl-CoA <=> Poly-beta-hydroxybutyrate. n (R)-3-Hydroxybutanoyl-CoA <=> Poly-beta-hydroxybutyrate + n CoA (R04254, EC 2.3.1.304). Catalysed by poly[(R)-3-hydroxyalkanoate] polymerase subunit PhaC: phaC (J5O05_13395).
- Crotonoyl-CoA <=> Butanoyl-CoA. Butanoyl-CoA + NAD+ <=> Crotonoyl-CoA + NADH + H+ (R01171, EC 1.3.1.44). Catalysed by enoyl-[acyl-carrier protein] reductase / trans-2-enoyl-CoA reductase (NAD+): J5O05_13280.
- Propanoyl-CoA <=> Propanoyl phosphate. Propanoyl-CoA + Orthophosphate <=> Propanoyl phosphate + CoA (R00921, EC 2.3.1.8). Catalysed by phosphate acetyltransferase: pta.
- Propanoyl-CoA <=> 2-Methylacetoacetyl-CoA. Propanoyl-CoA + Acetyl-CoA <=> CoA + 2-Methylacetoacetyl-CoA (R00927, EC 2.3.1.16). Catalysed by acetyl-CoA acyltransferase: fadI, fadA.
- L-Glutamate <=> L-Glutamine. L-Glutamine + H2O <=> L-Glutamate + Ammonia (R00256, EC 3.5.1.2, 6.3.5.5). Catalysed by glutaminase: glsB (J5O05_12835); carbamoyl-phosphate synthase large subunit: carB; carbamoyl-phosphate synthase small subunit: carA.
- 2-Oxoglutaramate <=> 2-Oxoglutarate. 2-Oxoglutaramate + H2O <=> 2-Oxoglutarate + Ammonia (R00269, EC 3.5.1.3). Catalysed by omega-amidase: J5O05_08980.
- L-Glutamate <=> D-Glutamate (R00260, EC 5.1.1.3). Catalysed by glutamate racemase: J5O05_08165.
- 2-Oxoglutarate <=> L-Glutamate. 2 L-Glutamate + NADP+ <=> L-Glutamine + 2-Oxoglutarate + NADPH + H+ (R00114, EC 1.4.1.13). Catalysed by glutamate synthase (NADPH) large chain: gltB; glutamate synthase (NADPH) small chain: J5O05_03030.
- 2-Oxoglutarate <=> L-Glutamate. L-Glutamate + NAD+ + H2O <=> 2-Oxoglutarate + Ammonia + NADH + H+ (R00243, EC 1.4.1.2). Catalysed by glutamate dehydrogenase: J5O05_00470.
- Glyoxylate <=> Glycolate. Glycolate + NADP+ <=> Glyoxylate + NADPH + H+ (R00465, EC 1.1.1.79). Catalysed by glyoxylate/hydroxypyruvate reductase: J5O05_15320.
- (4R)-4-Hydroxy-2-oxoglutarate <=> L-erythro-4-Hydroxyglutamate. L-erythro-4-Hydroxyglutamate + 2-Oxoglutarate <=> (4R)-4-Hydroxy-2-oxoglutarate + L-Glutamate (R05052, EC 2.6.1.1). Catalysed by aspartate aminotransferase: J5O05_03355.
- Glycine <=> L-2-Amino-3-oxobutanoic acid. Acetyl-CoA + Glycine <=> CoA + L-2-Amino-3-oxobutanoic acid (R00371, EC 2.3.1.29). Catalysed by glycine C-acetyltransferase: J5O05_12900.
- Glycine <=> L-Threonine. L-Threonine <=> Glycine + Acetaldehyde (R00751, EC 4.1.2.48). Catalysed by threonine aldolase: ltaE (J5O05_01070).
- L-Threonine <=> L-2-Amino-3-oxobutanoic acid. L-Threonine + NAD+ <=> L-2-Amino-3-oxobutanoic acid + NADH + H+ (R01465, EC 1.1.1.103). Catalysed by threonine 3-dehydrogenase: tdh (J5O05_12905).
- Acetate <=> Acetyl adenylate. ATP + Acetate <=> Diphosphate + Acetyl adenylate (R00316, EC 6.2.1.1). Catalysed by acetyl-CoA synthetase: acs.
- Acetyl adenylate <=> Acetyl-CoA. Acetyl adenylate + CoA <=> AMP + Acetyl-CoA (R00236, EC 6.2.1.1). Catalysed by acetyl-CoA synthetase: acs.
- Acetaldehyde <=> Phosphonoacetaldehyde. Phosphonoacetaldehyde + H2O <=> Acetaldehyde + Orthophosphate (R00747, EC 3.11.1.1). Catalysed by phosphonoacetaldehyde hydrolase: J5O05_16045.
- Pyruvate <=> Acetyl-CoA. Pyruvate + CoA + NAD+ <=> Acetyl-CoA + CO2 + NADH + H+ (R00209, EC 1.2.1.104). Catalysed by pyruvate dehydrogenase E1 component: aceE (J5O05_06480); dihydrolipoyl dehydrogenase: lpdA; pyruvate dehydrogenase E2 component (dihydrolipoyllysine-residue acetyltransferase): aceF (J5O05_06475).
- Pyruvate <=> (R)-Lactate. (R)-Lactate + NAD+ <=> Pyruvate + NADH + H+ (R00704, EC 1.1.1.28). Catalysed by D-lactate dehydrogenase (quinone): dld (J5O05_16020); D-lactate dehydrogenase: J5O05_02455.
- Pyruvate <=> L-Cysteine. L-Cysteine + H2O <=> Hydrogen sulfide + Pyruvate + Ammonia (R00782, EC 4.4.1.13). Catalysed by cysteine-S-conjugate beta-lyase: J5O05_00245.
- L-Cystine <=> Thiocysteine. L-Cystine + H2O <=> Pyruvate + Ammonia + Thiocysteine (R02408, EC 4.4.1.13). Catalysed by cysteine-S-conjugate beta-lyase: J5O05_00245.
- L-Cysteate <=> 3-Sulfopyruvate. L-Cysteate + 2-Oxoglutarate <=> 3-Sulfopyruvate + L-Glutamate (R02433, EC 2.6.1.1). Catalysed by aspartate aminotransferase: J5O05_03355.
- D-Alanine <=> D-Alanyl-D-alanine. ATP + 2 D-Alanine <=> ADP + Orthophosphate + D-Alanyl-D-alanine (R01150, EC 6.3.2.4). Catalysed by D-alanine-D-alanine ligase: J5O05_07400.
- Pyruvate <=> Mercaptopyruvate. Mercaptopyruvate + Thioredoxin <=> Hydrogen sulfide + Pyruvate + Thioredoxin disulfide (R03105, EC 2.8.1.2). Catalysed by thiosulfate/3-mercaptopyruvate sulfurtransferase: J5O05_07925.
- 3-Sulfinylpyruvate <=> 3-Sulfino-L-alanine. 3-Sulfino-L-alanine + 2-Oxoglutarate <=> 3-Sulfinylpyruvate + L-Glutamate (R02619, EC 2.6.1.1). Catalysed by aspartate aminotransferase: J5O05_03355.
- L-Cysteine + [Enzyme]-cysteine <=> [Enzyme]-S-sulfanylcysteine. [Enzyme]-cysteine + L-Cysteine <=> [Enzyme]-S-sulfanylcysteine + L-Alanine (R07460, EC 2.8.1.7). Catalysed by cysteine desulfurase: J5O05_08390, J5O05_16835.
- Pyruvate <=> (R)-Lactate. (R)-Lactate + Quinone <=> Pyruvate + Hydroquinone (R11591, EC 1.1.5.12). Catalysed by D-lactate dehydrogenase (quinone): dld.
- Mercaptopyruvate <=> L-Cysteine. L-Cysteine + 2-Oxoglutarate <=> Mercaptopyruvate + Glutamate (R00896, EC 2.6.1.1). Catalysed by aspartate aminotransferase: J5O05_03355.
- Methylglyoxal <=> Hydroxyacetone. Methylglyoxal + NADPH + H+ <=> Hydroxyacetone + NADP+ (R02528, EC 1.1.1.-). Catalysed by NADP-dependent alcohol dehydrogenase: J5O05_09085.
- Oxaloacetate <=> L-Aspartate. L-Aspartate + H2O + Oxygen <=> Oxaloacetate + Ammonia + Hydrogen peroxide (R00357, EC 1.4.3.16). Catalysed by L-aspartate oxidase: nadB.
- Oxaloacetate <=> Pyruvate. Oxaloacetate + 2 Sodium cation <=> Pyruvate + CO2 + 2 Sodium cation (R12212, EC 7.2.4.2). Catalysed by oxaloacetate decarboxylase (Na+ extruding) subunit alpha: oadA (J5O05_05620); oxaloacetate decarboxylase (Na+ extruding) subunit gamma: J5O05_05625; carboxybiotin decarboxylase: J5O05_05615.
- Glyoxylate <=> Glycolate. Glycolate + NAD+ <=> Glyoxylate + NADH + H+ (R00717, EC 1.1.1.29). Catalysed by glycerate dehydrogenase: J5O05_13225.
- 2-Oxoglutarate <=> Succinyl-CoA. 2-Oxoglutarate + CoA + NAD+ <=> Succinyl-CoA + CO2 + NADH + H+ (R08549, EC 1.2.1.105). Catalysed by 2-oxoglutarate dehydrogenase E1 component: J5O05_00585; dihydrolipoyl dehydrogenase: lpdA; 2-oxoglutarate dehydrogenase E2 component (dihydrolipoamide succinyltransferase): odhB.
- D-Glutamate <=> D-Glutamine. D-Glutamine + H2O <=> D-Glutamate + Ammonia (R01579, EC 3.5.1.2). Catalysed by glutaminase: glsB.
- 2-Methylprop-2-enoyl-CoA <=> (S)-3-Hydroxyisobutyryl-CoA. 2-Methylprop-2-enoyl-CoA + H2O <=> (S)-3-Hydroxyisobutyryl-CoA (R04224, EC 4.2.1.17). Catalysed by 3-hydroxyacyl-CoA dehydrogenase / enoyl-CoA hydratase / 3-hydroxybutyryl-CoA epimerase: fadJ.
- (S)-3-Hydroxyisobutyrate <=> (S)-Methylmalonate semialdehyde. (S)-3-Hydroxyisobutyrate + NAD+ <=> (S)-Methylmalonate semialdehyde + NADH + H+ (R05066, EC 1.1.1.31). Catalysed by 3-hydroxyisobutyrate dehydrogenase: mmsB (J5O05_01775).
- (S)-Methylmalonate semialdehyde <=> Propanoyl-CoA. (S)-Methylmalonate semialdehyde + CoA + NAD+ <=> Propanoyl-CoA + CO2 + NADH + H+ (R00935, EC 1.2.1.27). Catalysed by malonate-semialdehyde dehydrogenase (acetylating) / methylmalonate-semialdehyde dehydrogenase: J5O05_01795.
- (9Z,12Z,15Z)-Octadecatrienoic acid <=> Phosphatidylcholine. Phosphatidylcholine + H2O <=> 1-Acyl-sn-glycero-3-phosphocholine + (9Z,12Z,15Z)-Octadecatrienoic acid (R07859, EC 3.1.1.4). Catalysed by phospholipase A1/A2: J5O05_12340.
- (9Z,12Z,15Z)-Octadecatrienoic acid <=> Phosphatidylcholine. Phosphatidylcholine + H2O <=> 2-Acyl-sn-glycero-3-phosphocholine + (9Z,12Z,15Z)-Octadecatrienoic acid (R07860, EC 3.1.1.32). Catalysed by phospholipase A1/A2: J5O05_12340.
- Phenylpyruvate <=> 2-Hydroxyphenylacetate. Phenylpyruvate + Oxygen <=> 2-Hydroxyphenylacetate + CO2 (R01372, EC 1.13.11.27). Catalysed by 4-hydroxyphenylpyruvate dioxygenase: hppD.
- 2-Phenylacetamide <=> Phenylacetic acid. 2-Phenylacetamide + H2O <=> Phenylacetic acid + Ammonia (R02540, EC 3.5.1.4). Catalysed by amidase: J5O05_19315.

This pathway is Metabolic pathways - Pseudoalteromonas xiamenensis.
KEGG pathway pxi01100
